GCF_900114575.1 (pascalaldo/bigg_models_data): Stickland Reaction
Organism: an organism or community that the file does not name
3 reactions and 3 genes.
The model file names no subsystems; reactions are grouped by the subsystem or pathway that their identifiers have in BiGG, VMH, KEGG or MetaCyc, so a group may be only a fragment of its pathway.

- 2-Oxoglutarate + D-Alanine <-> D-Glutamate + Pyruvate in the cytosol. D-alanine transaminase (EC 2.6.1.21), encoded by CLOINNGCF_900114575_01580 or CLOINNGCF_900114575_01660.
- (S)-3-Methyl-2-oxopentanoate + CoA + 4 H+ + NAD+ -> CO2 + 2-methylbutanoyl-CoA + NADH in the cytosol. OIVD2E, no gene assigned.
- Glycine betaine + Phosphate + Reduced thioredoxin + H+ -> Acetyl phosphate + H2O + Trimethylamine + Oxidized thioredoxin in the cytosol. SR5, encoded by CLOINNGCF_900114575_08990.